EMBL GEMs Clostridium ventriculi 2789STDY5834858: Glycolysis / Gluconeogenesis
Organism: Clostridium ventriculi 2789STDY5834858
17 reactions and 25 genes.
The model file names no subsystems; reactions are grouped by the subsystem or pathway that their identifiers have in BiGG, VMH, KEGG or MetaCyc, so a group may be only a fragment of its pathway.

1. Enolase, EC 4.2.1.11
   D-Glycerate 2-phosphate ⇌ H2O + Phosphoenolpyruvate  (cytosol)
   Genes: WP_055258489.1

2. Pyruvate kinase, EC 2.7.1.40
   ADP + H+ + Phosphoenolpyruvate → ATP + Pyruvate  (cytosol)
   Genes: WP_055257029.1 or WP_055259864.1

3. Glucose 6 phosphate isomerase, EC 5.3.1.9
   Beta D glucose 6 phosphate ⇌ D-Fructose 6-phosphate  (cytosol)

4. Phosphofructokinase, EC 2.7.1.11
   ATP + D-Fructose 6-phosphate → ADP + D-Fructose 1,6-bisphosphate + H+  (cytosol)
   Genes: WP_055257782.1 or WP_055257850.1 or WP_055259866.1

5. Fructose-bisphosphate aldolase, EC 4.1.2.13
   D-Fructose 1,6-bisphosphate ⇌ Dihydroxyacetone phosphate + Glyceraldehyde 3-phosphate  (cytosol)
   Genes: WP_055258407.1

6. Triose-phosphate isomerase, EC 5.3.1.1
   Dihydroxyacetone phosphate ⇌ Glyceraldehyde 3-phosphate  (cytosol)
   Genes: WP_055258479.1

7. Glyceraldehyde-3-phosphate dehydrogenase, EC 1.2.1.59
   Glyceraldehyde 3-phosphate + NAD+ + Phosphate ⇌ 3-Phospho-D-glyceroyl phosphate + H+ + NADH  (cytosol)
   Genes: WP_055258475.1

8. Phosphoglycerate kinase, EC 2.7.2.3
   3-Phospho-D-glycerate + ATP ⇌ 3-Phospho-D-glyceroyl phosphate + ADP  (cytosol)
   Genes: WP_055258477.1

9. Glucose-6-phosphate isomerase, EC 5.3.1.9
   D-Glucose 6-phosphate ⇌ D-Fructose 6-phosphate  (cytosol)
   Genes: WP_055260062.1

10. Phosphoglycerate mutase, EC 5.4.2.12
   D-Glycerate 2-phosphate ⇌ 3-Phospho-D-glycerate  (cytosol)
   Genes: WP_055257625.1 or WP_055258481.1 or WP_082412348.1

11. Glucose-6-phosphate phosphatase, EC 3.1.3.9
   D-Glucose 6-phosphate + H2O → D-Glucose + Phosphate  (cytosol)
   Genes: WP_055257458.1 or WP_055257966.1 or WP_055258165.1 or WP_055258546.1

12. Hexokinase (D-glucose:ATP), EC 2.7.1.2
   ATP + D-Glucose → ADP + D-Glucose 6-phosphate + H+  (cytosol)
   Genes: WP_055260267.1

13. 1,4-alpha-glucan branching enzyme (glycogen -> bglycogen), EC 2.4.1.18
   Glycogen → Branching glycogen  (cytosol)
   Genes: WP_082412363.1

14. Glycogen phosphorylase, EC 2.4.1.1
   Branching glycogen + Phosphate → D-Glucose 1-phosphate  (cytosol)
   Genes: WP_055259917.1

15. Glucose-1-phosphate adenylyltransferase, EC 2.7.7.27
   ATP + D-Glucose 1-phosphate + H+ → ADPglucose + Diphosphate  (cytosol)
   Genes: WP_055260272.1 or WP_055260273.1

16. Glycogen synthase (ADPGlc), EC 2.4.1.21
   ADPglucose → ADP + Glycogen + H+  (cytosol)
   Genes: WP_055260270.1

17. Glycogen phosphorylase
   Glycogen + Phosphate → D-Glucose 1-phosphate  (cytosol)
   Genes: WP_055258241.1 or WP_055259917.1 or WP_082412363.1